P3_C4 (Mvgnu/glyclact): Nucleotides
Organism: an organism or community that the file does not name
5 reactions and 2 genes.
The model file names no subsystems; reactions are grouped by the subsystem or pathway that their identifiers have in BiGG, VMH, KEGG or MetaCyc, so a group may be only a fragment of its pathway.

reaction | equation | compartment | EC | gene rule | PMID
Adenylate kinase (d form) | DAMP + DATP ⇌ 2 DADP | cytosol | - | ACBEEBDG_06218 | -
ADPglucose diphosphatase | ADPglucose + H2O → AMP + D-Glucose 1-phosphate + 2 H+ | cytosol | 3.6.1.13, 3.6.1.21, 3.6.1.9 | - | -
Adenylate kinase | CMP + CTP ⇌ 2 CDP | cytosol | - | - | -
Nucleoside-diphosphate kinase (ATP dIDP) | ATP + DIDP; 2'-deoxyinosine-5'-diphosphate(3-) ⇌ ADP + DITP(4-) | cytosol | 2.7.4.6 | - | -
Sulfate adenylyltransferase | ATP + H+ + Sulfate → Adenosine 5'-phosphosulfate + Diphosphate | cytosol | 2.7.7.4 | ACBEEBDG_07104 | -